AGORA2 Pseudomonas putida B6 2: Purine synthesis
Organism: Pseudomonas putida B6 2
12 reactions and 11 genes.
Reactions are grouped by the subsystem they have in other AGORA2 strains.

1. adenylsuccinate lyase (ADSL1r), EC 4.3.2.2
   N6-(1,2-Dicarboxyethyl)-AMP <-> AMP + Fumarate  (cytoplasm)
   Genes: KKK_RS04995
   Rhea 16856; KEGG R01083; MetaNetX MNXR95493

2. adenylosuccinate lyase (ADSL2r), EC 4.3.2.2
   (S)-2-[5-Amino-1-(5-phospho-D-ribosyl)imidazole-4-carboxamido]succinate <-> 5-Amino-1-(5-Phospho-D-ribosyl)imidazole-4-carboxamide + Fumarate  (cytoplasm)
   Genes: KKK_RS04995
   MetaNetX MNXR95494

3. Phosphoribosylaminoimidazolecarboxamide Formyltransferase (AICART), EC 2.1.2.3
   10-Formyltetrahydrofolate + 5-Amino-1-(5-Phospho-D-ribosyl)imidazole-4-carboxamide <-> 5-Formamido-1-(5-phospho-D-ribosyl)imidazole-4-carboxamide + 5,6,7,8-Tetrahydrofolate  (cytoplasm)
   Genes: 1081940.5.4852_12.peg
   Rhea 22195; KEGG R04560; MetaNetX MNXR95639

4. IMP Cyclohydrolase (IMPC), EC 2.1.2.3, 3.5.4.10
   Water + IMP <-> 5-Formamido-1-(5-phospho-D-ribosyl)imidazole-4-carboxamide  (cytoplasm)
   Genes: 1081940.5.4852_12.peg
   Rhea 18448; KEGG R01127; MetaNetX MNXR100783

5. Glutamine Phosphoribosyldiphosphate Amidotransferase (GLUPRT), EC 2.4.2.14
   L-glutamine + Water + 5-Phospho-alpha-D-ribose 1-diphosphate -> L-glutamate + Diphosphate + 5-Phospho-beta-D-ribosylamine  (cytoplasm)
   Genes: 1081940.5.3985.peg
   Rhea 14908; KEGG R01072; MetaNetX MNXR100287

6. phosphoribosylglycinamide synthetase (PRAGS), EC 6.3.4.13
   ATP + Glycine + 5-Phospho-beta-D-ribosylamine -> ADP + N1-(5-Phospho-D-ribosyl)glycinamide + proton + hydrogenphosphate  (cytoplasm)
   Genes: 1081940.5.4854.peg
   MetaNetX MNXR69784

7. phosphoribosylglycinamide formyltransferase, irreversible (GARFTi), EC 2.1.2.2
   10-Formyltetrahydrofolate + N1-(5-Phospho-D-ribosyl)glycinamide -> N2-Formyl-N1-(5-phospho-D-ribosyl)glycinamide + proton + 5,6,7,8-Tetrahydrofolate  (cytoplasm)
   Genes: 1081940.5.4326_3.peg or 1081940.5.4475_4.peg
   MetaNetX MNXR2551

8. Phosphoribosylformylglycinamidine Synthase (PRFGS), EC 6.3.5.3
   ATP + N2-Formyl-N1-(5-phospho-D-ribosyl)glycinamide + L-glutamine + Water -> ADP + 2-(Formamido)-N1-(5-phospho-D-ribosyl)acetamidine + L-glutamate + proton + hydrogenphosphate  (cytoplasm)
   Genes: 1081940.5.1072_5_6.peg or 1081940.5.1072_5_6.peg
   MetaNetX MNXR103165

9. phosphoribosylaminoimidazole synthase (PRAIS), EC 6.3.3.1
   ATP + 2-(Formamido)-N1-(5-phospho-D-ribosyl)acetamidine -> ADP + 5-amino-1-(5-phospho-D-ribosyl)imidazole + 2 proton + hydrogenphosphate  (cytoplasm)
   Genes: 1081940.5.4325_8.peg
   MetaNetX MNXR103157

10. Phosphoribosylaminoimidazole carboxylase (AIRC4), EC 4.1.1.21
   5-amino-1-(5-phospho-D-ribosyl)imidazole + ATP + Bicarbonate -> 5-amino-1-(5-phospho-D-ribosyl)imidazole-4-carboxylate + ADP + proton + hydrogenphosphate  (cytoplasm)
   Genes: 1081940.5.5431_15.peg
   MetaNetX MNXR79878

11. phosphoribosylaminoimidazolesuccinocarboxamide synthase (PRASCSi), EC 6.3.2.6
   5-amino-1-(5-phospho-D-ribosyl)imidazole-4-carboxylate + L-aspartate + ATP -> (S)-2-[5-Amino-1-(5-phospho-D-ribosyl)imidazole-4-carboxamido]succinate + ADP + proton + hydrogenphosphate  (cytoplasm)
   Genes: 1081940.5.1274_10.peg
   MetaNetX MNXR103158

12. GAR transformylase-T (GART), EC 2.1.2.-
   ATP + Formate + N1-(5-Phospho-D-ribosyl)glycinamide -> ADP + N2-Formyl-N1-(5-phospho-D-ribosyl)glycinamide + proton + hydrogenphosphate  (cytoplasm)
   Genes: KKK_RS20280
   MetaNetX MNXR2552